Pentose phosphate pathway in Escherichia coli str. K-12 substr. MG1655
Subsystem of m9-EX_glc__D_e10.0-deletion_CraContext_Model (extrevaro/e-merlin), a genome-scale metabolic model of Escherichia coli str. K-12 substr. MG1655. It holds 12 reactions and 15 genes.
The model file names no subsystems; reactions are grouped by the subsystem or pathway that their identifiers have in BiGG, VMH, KEGG or MetaCyc, so a group may be only a fragment of its pathway.

1. Glucose 6-phosphate dehydrogenase, EC 1.1.1.363, 1.1.1.49
   D-Glucose 6-phosphate + NADP+ <=> 6-phospho-D-glucono-1,5-lactone + H+ + NADPH  (cytosol)
   Genes: zwf [b1852]

2. 6-phosphogluconolactonase, EC 3.1.1.31
   6-phospho-D-glucono-1,5-lactone + H2O => 6-Phospho-D-gluconate + H+  (cytosol)
   Genes: pgl [b0767]

3. 6-phosphogluconate dehydratase, EC 4.2.1.12
   6-Phospho-D-gluconate => 2-Dehydro-3-deoxy-D-gluconate 6-phosphate + H2O  (cytosol)
   Genes: edd [b1851]

4. 2-dehydro-3-deoxy-phosphogluconate aldolase, EC 4.1.2.14, 4.1.2.55
   2-Dehydro-3-deoxy-D-gluconate 6-phosphate => Glyceraldehyde 3-phosphate + Pyruvate  (cytosol)
   Genes: eda [b1850]

5. Transketolase, EC 2.2.1.1
   Alpha-D-Ribose 5-phosphate + D-Xylulose 5-phosphate <=> Glyceraldehyde 3-phosphate + Sedoheptulose 7-phosphate  (cytosol)
   Genes: tktB [b2465] or tktA [b2935]

6. Transketolase, EC 2.2.1.1
   D-Erythrose 4-phosphate + D-Xylulose 5-phosphate <=> D-Fructose 6-phosphate + Glyceraldehyde 3-phosphate  (cytosol)
   Genes: tktB [b2465] or tktA [b2935]

7. Transaldolase, EC 2.2.1.2
   Glyceraldehyde 3-phosphate + Sedoheptulose 7-phosphate <=> D-Erythrose 4-phosphate + D-Fructose 6-phosphate  (cytosol)
   Genes: talB [b0008] or talA [b2464]

8. Sedoheptulose 1,7-bisphosphate D-glyceraldehyde-3-phosphate-lyase, EC 4.1.2, 4.1.2.13
   Sedoheptulose 1,7-bisphosphate <=> Dihydroxyacetone phosphate + D-Erythrose 4-phosphate  (cytosol)
   Genes: fbaA [b2925]

9. Phosphofructokinase (s7p), EC 2.7.1, 2.7.1.11
   ATP C10H12N5O13P3 + Sedoheptulose 7-phosphate => ADP C10H12N5O10P2 + H+ + Sedoheptulose 1,7-bisphosphate  (cytosol)
   Genes: pfkA [b3916]

10. Phosphogluconate dehydrogenase, EC 1.1.1.351, 1.1.1.44
   6-Phospho-D-gluconate + NADP+ => CO2 + NADPH + D-Ribulose 5-phosphate  (cytosol)
   Genes: gnd [b2029]

11. Ribulose 5-phosphate 3-epimerase, EC 5.1.3.1
   D-Ribulose 5-phosphate <=> D-Xylulose 5-phosphate  (cytosol)
   Genes: rpe [b3386] or sgcE [b4301]

12. Ribose-5-phosphate isomerase, EC 5.3.1.6
   Alpha-D-Ribose 5-phosphate <=> D-Ribulose 5-phosphate  (cytosol)
   Genes: rpiA [b2914] or rpiB [b4090]

Genes: eda, edd, fbaA, zwf, gnd, pgl, pfkA, rpe, sgcE, rpiA, rpiB, tktB, tktA, talB, talA